One subsystem of . (ModelSEED/MicrobiomeNotebooks), a genome-scale metabolic model of Dorea longicatena DSM 13814: 3 reactions and 4 genes.
The model file names no subsystems; reactions are grouped by the subsystem or pathway that their identifiers have in BiGG, VMH, KEGG or MetaCyc, so a group may be only a fragment of its pathway.

1. Sedoheptulose 1,7-bisphosphate D-glyceraldehyde-3-phosphate-lyase, EC 4.1.2.-, 4.1.2.13
   Sedoheptulose 1,7-bisphosphate <-> Glycerone-phosphate + D-Erythrose4-phosphate  (cytosol)
   Genes: KJIPPC_12025

2. D-fructose-6-phosphate D-erythrose-4-phosphate-lyase (adding phosphate; acetyl-phosphate-forming), EC 4.1.2.22
   Phosphate + D-fructose-6-phosphate <-> H2O + Acetylphosphate + D-Erythrose4-phosphate  (cytosol)
   Genes: KJIPPC_02870

3. D-Fructose 6-phosphate:D-glyceraldehyde-3-phosphate glycolaldehyde transferase, EC 2.2.1.1
   D-fructose-6-phosphate + Glyceraldehyde3-phosphate <-> D-Xylulose5-phosphate + D-Erythrose4-phosphate  (cytosol)
   Genes: KJIPPC_00465 or KJIPPC_00470 or KJIPPC_00470 or KJIPPC_00465

Subsystem: Carbon fixation in photosynthetic organisms